One subsystem of Path2Models BMID000000141916, a genome-scale metabolic model of Neisseria meningitidis serogroup A / serotype 4A (strain Z2491): 3 reactions and 4 genes.
The model assigns no subsystems; reactions are grouped by the KEGG pathway of their KEGG reaction, so a group may be only a fragment of its pathway. Arrows are two-way because the pipeline did not curate directions.

reaction | equation | compartment | EC | gene rule | PMID
L-Valine:2-oxoglutarate aminotransferase | 3-methyl-2-oxobutanoate + L-glutamate <=> L-valine zwitterion + 2-oxoglutarate | intracellular | 2.6.1.42, 2.6.1.6 | NMA2151 or NMA0636 or NMA1684 or MetaCyc_GI3Q_1983_MONOMER | -
L-Isoleucine:2-oxoglutarate aminotransferase | 2-oxoglutarate + L-isoleucine zwitterion <=> (S)-3-methyl-2-oxovalerate + L-glutamate | intracellular | 2.6.1.42, 2.6.1.67 | NMA2151 or MetaCyc_GI3Q_1983_MONOMER | -
L-Leucine:2-oxoglutarate aminotransferase | 4-methyl-2-oxopentanoate + L-glutamate <=> L-leucine zwitterion + 2-oxoglutarate | intracellular | 2.6.1.42, 2.6.1.6, 2.6.1.67 | NMA2151 or MetaCyc_GI3Q_1983_MONOMER | -

Genes: NMA2151, NMA0636, NMA1684, MetaCyc_GI3Q_1983_MONOMER

Subsystem: Glucosinolate biosynthesis